One subsystem of BO (cumbof/muODE), a genome-scale metabolic model of an organism or community that the file does not name: 4 reactions and 2 genes.

1. L-Arabinose aldose-ketose-isomerase, EC 5.3.1.4
   L-Arabinose <-> L-Ribulose  (cytosol)
   Genes: CP012938_1_208

2. L-Arabinose aldose-ketose-isomerase, EC 5.3.1.4
   beta-L-Arabinose <-> L-Ribulose  (cytosol)
   Genes: CP012938_1_208

3. L-Arabinose aldose-ketose-isomerase, EC 5.3.1.4
   alpha-L-Arabinose <-> L-Ribulose  (cytosol)
   Genes: CP012938_1_208

4. L-ribulose-5-phosphate 4-epimerase, EC 5.1.3.4
   L-ribulose-5-phosphate <-> D-Xylulose5-phosphate  (cytosol)
   Genes: CP012938_1_209

Genes: CP012938_1_208, CP012938_1_209

Subsystem: L-arabinose degradation I